# Cardiolipin Biosynthesis CL(20:3(11Z,14Z,17Z)/18:0/20:5(5Z,8Z,11Z,14Z,17Z)/20:5(5Z,8Z,11Z,14Z,17Z)) (SMP0318760)

Organism: Mus musculus
Category: Metabolite Pathway / Metabolic

## Reactions among these elements
1. Dihydroxyacetone phosphate + NADH => Glycerol 3-phosphate + NAD; catalyst: Glycerol-3-phosphate dehydrogenase [NAD(+)], cytoplasmic (Gpd1)

## Proteins
Glycerol-3-phosphate dehydrogenase [NAD(+)], cytoplasmic (Gpd1, P13707); Glycerol-3-phosphate dehydrogenase [NAD(+)], cytoplasmic (Gpd1, Q5DTS5); 1-Acyl-sn-glycerol-3-phosphate acyltransferase epsilon (Agpat5, Q9D1E8); 1-acyl-sn-glycerol-3-phosphate acyltransferase epsilon (Agpat5, Q8CGN6); Phosphatidate cytidylyltransferase 2 (Cds2, Q99L43); Phosphatidate cytidylyltransferase 2 (Cds2, Q6NSU1); CDP-diacylglycerol--glycerol-3-phosphate 3-phosphatidyltransferase, mitochondrial (Pgs1, Q8BHF7); CDP-diacylglycerol--glycerol-3-phosphate 3-phosphatidyltransferase, mitochondrial (Pgs1, Q8R4R7); Phosphatidylglycerophosphatase and protein-tyrosine phosphatase 1 (Ptpmt1, Q66GT5); Phosphatidylglycerophosphatase and protein-tyrosine phosphatase 1 (Ptpmt1, Q9D622); Glycerol-3-phosphate acyltransferase; Cardiolipin synthase

## Genes in the diagram
Gpam, Crls1

## Metabolites
CDP-DG(20:5(5Z,8Z,11Z,14Z,17Z)/20:5(5Z,8Z,11Z,14Z,17Z)); Coenzyme A; Cytidine monophosphate; Cytidine triphosphate; Dihydroxyacetone phosphate; Eicosatrienoyl-CoA; Glycerol 3-phosphate; Hydrogen Ion; NAD; NADH; PG(16:0/16:0); Phosphate; Pyrophosphate; Stearoyl-CoA; Water

## Description
Cardiolipin (CL) is an important component of the inner mitochondrial membrane where it constitutes about 20% of the total lipid composition. It is essential for the optimal function of numerous enzymes that are involved in mitochondrial energy metabolism (Wikipedia). Cardiolipin biosynthesis occurs mainly in the mitochondria, but there also exists an alternative synthesis route for CDP-diacylglycerol that takes place in the endoplasmic reticulum. This second route may supplement this pathway. All membrane-localized enzymes are coloured dark green in the image. First, dihydroxyacetone phosphate (or glycerone phosphate) from glycolysis is used by the cytosolic enzyme glycerol-3-phosphate dehydrogenase [NAD(+)] to synthesize sn-glycerol 3-phosphate. Second, the mitochondrial outer membrane enzyme glycerol-3-phosphate acyltransferase esterifies an acyl-group to the sn-1 position of sn-glycerol 3-phosphate to form 1-acyl-sn-glycerol 3-phosphate (lysophosphatidic acid or LPA). Third, the enzyme 1-acyl-sn-glycerol-3-phosphate acyltransferase converts LPA into phosphatidic acid (PA or 1,2-diacyl-sn-glycerol 3-phosphate) by esterifying an acyl-group to the sn-2 position of the glycerol backbone. PA is then transferred to the inner mitochondrial membrane to continue cardiolipin synthesis. Fourth, magnesium-dependent phosphatidate cytidylyltransferase catalyzes the conversion of PA into CDP-diacylglycerol. Fifth, CDP-diacylglycerol--glycerol-3-phosphate 3-phosphatidyltransferase synthesizes phosphatidylglycerophosphate (PGP). Sixth, phosphatidylglycerophosphatase and protein-tyrosine phosphatase dephosphorylates PGP to form phosphatidylglycerol (PG). Last, cardiolipin synthase catalyzes the synthesis of cardiolipin by transferring a phosphatidyl group from a second CDP-diacylglycerol to PG. It requires a divalent metal cation cofactor.

## References
PMID 3027100, PMID 3755721, PMID 3015943, PMID 1721057, PMID 16682971, PMID 16141072